gluconeogenesis, glycolysis in Arabidopsis thaliana
Subsystem of Arnold2014_WT_Cntl_Loopless_100140 (HAHerrmann/FluxSamplingCol0Fum2), a genome-scale metabolic model of Arabidopsis thaliana. It holds 4 reactions and 12 genes.

1. Enolase, EC 4.2.1.11
   Phosphoenolpyruvate + H2O, water <=> 2-Phosphoglycerate  (cytosol)
   Genes: 2*(ENOC [AT2G29560] or LOS2 [AT2G36530])

2. PGA mutase, EC 5.4.2.1
   2-Phosphoglycerate <=> 3-Phosphoglycerate  (cytosol)
   Genes: AT5G04120 or AT3G50520 or iPGAM1 [AT1G09780] or iPGAM2 [AT3G08590]

3. PGA kinase, EC 2.7.2.3
   ATP + 3-Phosphoglycerate <=> ADP + 3-Phospho-D-glyceroyl phosphate  (cytosol)
   Genes: PGK1 [AT3G12780] or PGK [AT1G79550]

4. GAP dehydrogenase, EC 1.2.1.12
   Glyceraldehyde 3-phosphate + Orthophosphate + NAD+ <=> NADH + 3-Phospho-D-glyceroyl phosphate  (cytosol)
   Genes: 4*(GAPC1 [AT3G04120] or GAPC2 [AT1G13440])